One subsystem of mitoMAP (inclusive Mouse-GEM GPR patch) (james-os/Metabolic-pipeline), a genome-scale metabolic model of Mus musculus: 10 reactions and 19 genes.

1. ALASm Succinyl-CoA + Glycine --> 5-Aminolevulinate + CoA + CO2, EC 2.3.1.37
   Glycine + H + Succinyl-CoA → 5-Aminolevulinate + CO2 + CoA  (mitochondrion)
   Genes: (Alas1 or ENSG00000023330) or Alas2

2. 5AOPtm 5-Aminolevulinate transport out of mitochondrion
   5-Aminolevulinate [mitochondrion] ⇌ 5-Aminolevulinate [cytosol]
   Genes: unknown gene

3. PPBNGS 2 5-Aminolevulinate --> Porphobilinogen + 2 H2O, EC 4.2.1.24
   2 5-Aminolevulinate ⇌ 2 H2O + H + Porphobilinogen  (cytosol)
   Genes: Alad or ENSG00000148218

4. HMBS 4 Porphobilinogen + H2O --> Hydroxymethylbilane + 4 Ammonia, EC 2.5.1.61, 4.3.1.8
   H2O + 4 Porphobilinogen → Hydroxymethylbilane + 4 Ammonia  (cytosol)
   Genes: Hmbs or ENSG00000256269

5. UPP3S Hydroxymethylbilane --> Uroporphyrinogen III + H2O, EC 4.2.1.75
   Hydroxymethylbilane ⇌ H2O + Uroporphyrinogen III  (cytosol)
   Genes: Uros or ENSG00000188690

6. UPPDC1 Uroporphyrinogen III --> Coproporphyrinogen III + 4 CO2, EC 4.1.1.37
   4 H + Uroporphyrinogen III → 4 CO2 + Coproporphyrinogen III  (cytosol)
   Genes: Urod or ENSG00000126088

7. CPPPGO Coproporphyrinogen III + Oxygen --> Protoporphyrinogen IX + 2 CO2 + 2 H2O, EC 1.3.3.3
   Coproporphyrinogen III + 2 H + Oxygen → 2 CO2 + 2 H2O + Protoporphyrinogen IX  (cytosol)
   Genes: ((Cpox or ENSG00000080819) or Pcyt1a) or Pcyt1b

8. PPPGOmB mitoMap Protoporphyrinogen IX + 3 Oxygen --> Protoporphyrin + 3 Hydrogen peroxide
   3 Oxygen [mitochondrion] + 2 Protoporphyrinogen IX [cytosol] → 6 H2O [mitochondrion] + 2 Protoporphyrin [mitochondrion]
   Genes: Ppox or ENSG00000143224

9. FCLTm Protoporphyrin + Fe2+ --> Heme + 2 H+, EC 4.99.1.1
   Fe2 + Protoporphyrin → 2 H + Heme  (mitochondrion)
   Genes: Fech or ENSG00000066926

10. PHEMEtm Heme transport out of mitochondrion
   1.64 Proton Motive Force [cytosol] + ATP [mitochondrion] + Heme [mitochondrion] → 1.64 Proton Motive Force [mitochondrion] + ADP [mitochondrion] + H [mitochondrion] + Heme [cytosol] + Orthophosphate [mitochondrion]
   Genes: unknown gene

Subsystem: Haem Synthesis